ATLASmodel_new (apachecolab/GEM-Generation-Pipeline): Reactions with no subsystem (part 338 of 453)
Organism: an organism or community that the file does not name
133845 reactions.

98221. R95608
   1-Acyl-sn-glycerol 3-phosphate + Thiamin monophosphate <=> Thiamin diphosphate + 1-Acylglycerol

98222. R95609
   1-Acyl-sn-glycerol 3-phosphate + 3-Deoxy-D-manno-octulosonate <=> 1-Acylglycerol + 3-Deoxy-D-manno-octulosonate 8-phosphate

98223. R95610
   1-Acyl-sn-glycerol 3-phosphate + O-Alkylglycerone <=> 1-Acylglycerol + O-Alkylglycerone phosphate

98224. R95611
   1-Acyl-sn-glycerol 3-phosphate + alpha,alpha-Trehalose <=> alpha,alpha'-Trehalose 6-phosphate + 1-Acylglycerol

98225. R95612
   1-Acyl-sn-glycerol 3-phosphate + D-Ribose 5-diphosphate <=> 1-Acylglycerol + Ribose triphosphate

98226. R95614
   1-Acyl-sn-glycerol 3-phosphate + (2E,6E)-Farnesol <=> 1-Acylglycerol + trans,trans-Farnesyl phosphate

98227. R95616
   1-Acyl-sn-glycerol 3-phosphate + Dihydrostreptomycin 6-phosphate <=> Dihydrostreptomycin 3'alpha,6-bisphosphate + 1-Acylglycerol

98228. R95463
   Deoxynucleoside 3'-phosphate + Dihydrostreptomycin 6-phosphate <=> Dihydrostreptomycin 3'alpha,6-bisphosphate + Deoxynucleoside

98229. R95738
   N-Acyl-D-mannosamine 6-phosphate + Dihydrostreptomycin 6-phosphate <=> N-Acyl-D-mannosamine + Dihydrostreptomycin 3'alpha,6-bisphosphate

98230. R95828
   alpha,alpha'-Trehalose 6-phosphate + Dihydrostreptomycin 6-phosphate <=> alpha,alpha-Trehalose + Dihydrostreptomycin 3'alpha,6-bisphosphate

98231. R96163
   dCDP + Dihydrostreptomycin 3'alpha,6-bisphosphate <=> dCTP + Dihydrostreptomycin 3'alpha-phosphate

98232. R95472
   Deoxynucleoside 3'-phosphate + Dihydrostreptomycin <=> Deoxynucleoside + Dihydrostreptomycin 3'alpha-phosphate

98233. R95443
   Deoxynucleoside 3'-phosphate + (R)-Mevalonate 3-phosphate <=> Deoxynucleoside + (R)-Mevalonate 3,5-bisphosphate

98234. R95727
   N-Acyl-D-mannosamine 6-phosphate + (R)-Mevalonate 3-phosphate <=> N-Acyl-D-mannosamine + (R)-Mevalonate 3,5-bisphosphate

98235. R95803
   alpha,alpha'-Trehalose 6-phosphate + (R)-Mevalonate 3-phosphate <=> alpha,alpha-Trehalose + (R)-Mevalonate 3,5-bisphosphate

98236. R98201
   Adenosine 2'-phosphate + (R)-Mevalonate 3-phosphate <=> Adenosine + (R)-Mevalonate 3,5-bisphosphate

98237. R98504
   O-Phospho-L-serine + (R)-Mevalonate 3-phosphate <=> L-Serine + (R)-Mevalonate 3,5-bisphosphate

98238. R99153
   D-Ribitol 5-phosphate + (R)-Mevalonate 3-phosphate <=> Xylitol + (R)-Mevalonate 3,5-bisphosphate

98239. R99870
   L-Fuculose 1-phosphate + (R)-Mevalonate 3-phosphate <=> L-Rhamnulose + (R)-Mevalonate 3,5-bisphosphate

98240. R99925
   L-Histidinol phosphate + (R)-Mevalonate 3-phosphate <=> L-Histidinol + (R)-Mevalonate 3,5-bisphosphate

98241. R99980
   O-Phospho-L-homoserine + (R)-Mevalonate 3-phosphate <=> L-Homoserine + (R)-Mevalonate 3,5-bisphosphate

98242. R100224
   D-Arabinose 5-phosphate + (R)-Mevalonate 3-phosphate <=> L-Arabinose + (R)-Mevalonate 3,5-bisphosphate

98243. R100334
   Sphinganine 1-phosphate + (R)-Mevalonate 3-phosphate <=> Sphinganine + (R)-Mevalonate 3,5-bisphosphate

98244. R100396
   Streptidine 6-phosphate + (R)-Mevalonate 3-phosphate <=> Streptidine + (R)-Mevalonate 3,5-bisphosphate

98245. R100732
   Streptomycin 6-phosphate + (R)-Mevalonate 3-phosphate <=> Streptomycin + (R)-Mevalonate 3,5-bisphosphate

98246. R100869
   D-Ribose 1,5-bisphosphate + (R)-Mevalonate 3-phosphate <=> alpha-D-Ribose 1-phosphate + (R)-Mevalonate 3,5-bisphosphate

98247. R101412
   2,3-Bisphospho-D-glycerate + (R)-Mevalonate 3-phosphate <=> 3-Phospho-D-glycerate + (R)-Mevalonate 3,5-bisphosphate

98248. R101413
   2,3-Bisphospho-D-glycerate + (R)-Mevalonate 3-phosphate <=> 2-Phospho-D-glycerate + (R)-Mevalonate 3,5-bisphosphate

98249. R101587
   Pseudouridine 5'-phosphate + (R)-Mevalonate 3-phosphate <=> Pseudouridine + (R)-Mevalonate 3,5-bisphosphate

98250. R100771
   Streptomycin 6-phosphate + Pseudouridine <=> Streptomycin + Pseudouridine 5'-phosphate

98251. R101062
   D-Ribose 1,5-bisphosphate + Pseudouridine 5'-phosphate <=> 5-Phospho-alpha-D-ribose 1-diphosphate + Pseudouridine

98252. R101047
   D-Ribose 1,5-bisphosphate + 1-O-(2-Acetamido-2-deoxy-alpha-D-glucopyranosyl)-1D-myo-inositol 3-phosphate <=> 5-Phospho-alpha-D-ribose 1-diphosphate + 1-O-[2-(Acetylamino)-2-deoxy-alpha-D-glucopyranosyl]-D-myo-Inositol

98253. R101048
   D-Ribose 1,5-bisphosphate + 3-Dehydro-D-glucose 6-phosphate <=> 5-Phospho-alpha-D-ribose 1-diphosphate + 3-Keto-beta-D-galactose

98254. R101049
   D-Ribose 1,5-bisphosphate + Phospho-anandamide <=> 5-Phospho-alpha-D-ribose 1-diphosphate + Anandamide

98255. R101050
   D-Ribose 1,5-bisphosphate + alpha-Maltose 1-phosphate <=> 5-Phospho-alpha-D-ribose 1-diphosphate + Cellobiose

98256. R101051
   D-Ribose 1,5-bisphosphate + UDP-N-acetyl-alpha-D-glucosamine 3'-phosphate <=> UDP-N-acetyl-alpha-D-glucosamine|UDP-N-acetyl-D-glucosamine|UDP-N-acetylglucosamine| + 5-Phospho-alpha-D-ribose 1-diphosphate

98257. R101052
   D-Ribose 1,5-bisphosphate + trans,octacis-Decaprenylphospho-beta-D-ribofuranose 5-phosphate <=> 5-Phospho-alpha-D-ribose 1-diphosphate + trans,octacis-Decaprenylphospho-beta-D-ribofuranose

98258. R101053
   D-Ribose 1,5-bisphosphate + 3-O-Phospho-alpha-D-Man-(1->2)-alpha-D-Man-(1->2)-alpha-D-Man-(1->3)-alpha-D-Man-(1->3)-[alpha-D-Man-(1->2)-alpha-D-Man-(1->2)-alpha-D-Man-(1->3)-alpha-D-Man-(1->3)]n-alpha-D-Man-(1->3)-alpha-D-Man-(1->3)-alpha-D-GlcNAc-diphospho-ditrans,octacis-undecaprenol <=> 5-Phospho-alpha-D-ribose 1-diphosphate + alpha-D-Man-(1->2)-alpha-D-Man-(1->2)-alpha-D-Man-(1->3)-alpha-D-Man-(1->3)-[alpha-D-Man-(1->2)-alpha-D-Man-(1->2)-alpha-D-Man-(1->3)-alpha-D-Man-(1->3)]n-alpha-D-Man-(1->3)-alpha-D-Man-(1->3)-alpha-D-GlcNAc-diphospho-ditrans,octacis-undecaprenol

98259. R101054
   D-Ribose 1,5-bisphosphate + 6-Phospho-D-glucosaminate <=> 5-Phospho-alpha-D-ribose 1-diphosphate + 2-Amino-2-deoxy-D-gluconate

98260. R101056
   D-Ribose 1,5-bisphosphate + alpha-D-Sedoheptulopyranose 7-phosphate <=> 5-Phospho-alpha-D-ribose 1-diphosphate + Sedoheptulose

98261. R101057
   D-Ribose 1,5-bisphosphate + (4S)-4-Hydroxy-5-phosphonooxypentane-2,3-dione <=> 5-Phospho-alpha-D-ribose 1-diphosphate + (4S)-4,5-Dihydroxypentan-2,3-dione

98262. R101058
   D-Ribose 1,5-bisphosphate + Glucoselysine-6-phosphate <=> 5-Phospho-alpha-D-ribose 1-diphosphate + Glucoselysine

98263. R101059
   D-Ribose 1,5-bisphosphate + 3'-AMP <=> 5-Phospho-alpha-D-ribose 1-diphosphate + Adenosine

98264. R101060
   D-Ribose 1,5-bisphosphate + 3'-UMP <=> 5-Phospho-alpha-D-ribose 1-diphosphate + Uridine

98265. R101061
   D-Ribose 1,5-bisphosphate + N-Acylneuraminate 9-phosphate <=> 5-Phospho-alpha-D-ribose 1-diphosphate + N-Acylneuraminate

98266. R101064
   D-Ribose 1,5-bisphosphate + D-Ribulose 1,5-bisphosphate <=> 5-Phospho-alpha-D-ribose 1-diphosphate + D-Ribulose 5-phosphate

98267. R101065
   D-Ribose 1,5-bisphosphate + Nicotinate D-ribonucleotide <=> 5-Phospho-alpha-D-ribose 1-diphosphate + Nicotinate D-ribonucleoside

98268. R101066
   D-Ribose 1,5-bisphosphate + Sucrose 6'-phosphate <=> Sucrose + 5-Phospho-alpha-D-ribose 1-diphosphate

98269. R101067
   D-Ribose 1,5-bisphosphate + 1-Guanidino-1-deoxy-scyllo-inositol 4-phosphate <=> 5-Phospho-alpha-D-ribose 1-diphosphate + 1-Guanidino-1-deoxy-scyllo-inositol

98270. R101069
   D-Ribose 1,5-bisphosphate + Dihydrostreptomycin 6-phosphate <=> 5-Phospho-alpha-D-ribose 1-diphosphate + Dihydrostreptomycin

98271. R101070
   D-Ribose 1,5-bisphosphate + alpha-D-Glucose 1,6-bisphosphate <=> D-Glucose 6-phosphate + 5-Phospho-alpha-D-ribose 1-diphosphate

98272. R101072
   D-Ribose 1,5-bisphosphate + 2,3-Bisphospho-D-glycerate <=> 5-Phospho-alpha-D-ribose 1-diphosphate + 3-Phospho-D-glycerate

98273. R101073
   D-Ribose 1,5-bisphosphate + 2,3-Bisphospho-D-glycerate <=> 5-Phospho-alpha-D-ribose 1-diphosphate + 2-Phospho-D-glycerate

98274. R101075
   D-Ribose 1,5-bisphosphate + Dihydrostreptomycin 3'alpha,6-bisphosphate <=> 5-Phospho-alpha-D-ribose 1-diphosphate + Dihydrostreptomycin 3'alpha-phosphate

98275. R101077
   D-Ribose 1,5-bisphosphate + 1D-myo-Inositol 1,3,4,5,6-pentakisphosphate <=> 5-Phospho-alpha-D-ribose 1-diphosphate + 1D-myo-Inositol 1,3,4,5-tetrakisphosphate

98276. R96748
   Sphinganine + 1D-myo-Inositol 1,3,4,5,6-pentakisphosphate <=> Sphinganine 1-phosphate + 1D-myo-Inositol 1,3,4,5-tetrakisphosphate

98277. R97590
   L-Histidinol + 1D-myo-Inositol 1,3,4,5,6-pentakisphosphate <=> L-Histidinol phosphate + 1D-myo-Inositol 1,3,4,5-tetrakisphosphate

98278. R97748
   L-Rhamnulose + 1D-myo-Inositol 1,3,4,5,6-pentakisphosphate <=> L-Fuculose 1-phosphate + 1D-myo-Inositol 1,3,4,5-tetrakisphosphate

98279. R97758
   L-Rhamnulose + 1D-myo-Inositol 1,3,4,5-tetrakisphosphate <=> L-Fuculose 1-phosphate + 1D-myo-Inositol 1,3,4-trisphosphate

98280. R97661
   L-Histidinol + 1D-myo-Inositol 1,3,4,6-tetrakisphosphate <=> L-Histidinol phosphate + 1D-myo-Inositol 1,3,4-trisphosphate

98281. R97752
   L-Rhamnulose + 1D-myo-Inositol 3,4,5,6-tetrakisphosphate <=> L-Fuculose 1-phosphate + 1D-myo-Inositol 1,3,4-trisphosphate

98282. R97819
   L-Rhamnulose + 1D-myo-Inositol 1,3,4,6-tetrakisphosphate <=> L-Fuculose 1-phosphate + 1D-myo-Inositol 1,3,4-trisphosphate

98283. R97925
   Pantothenate + 1D-myo-Inositol 3,4,5,6-tetrakisphosphate <=> 1D-myo-Inositol 1,3,4-trisphosphate + D-4'-Phosphopantothenate

98284. R97932
   Pantothenate + 1D-myo-Inositol 1,3,4,5-tetrakisphosphate <=> 1D-myo-Inositol 1,3,4-trisphosphate + D-4'-Phosphopantothenate

98285. R98003
   Pantothenate + 1D-myo-Inositol 1,3,4,6-tetrakisphosphate <=> 1D-myo-Inositol 1,3,4-trisphosphate + D-4'-Phosphopantothenate

98286. R98078
   Deoxycytidine + 1D-myo-Inositol 3,4,5,6-tetrakisphosphate <=> dCMP + 1D-myo-Inositol 1,3,4-trisphosphate

98287. R98082
   Deoxycytidine + 1D-myo-Inositol 1,3,4,5-tetrakisphosphate <=> dCMP + 1D-myo-Inositol 1,3,4-trisphosphate

98288. R98084
   Deoxycytidine + 1D-myo-Inositol 1,3,4-trisphosphate <=> dCMP + D-myo-Inositol 1,3-bisphosphate

98289. R81599
   dCMP + Kanosamine 6-phosphate <=> dCDP + Kanosamine

98290. R81602
   dCMP + D-glycero-beta-D-manno-Heptose 1,7-bisphosphate <=> dCDP + D-glycero-beta-D-manno-Heptose 1-phosphate

98291. R82789
   L-Homoserine + D-glycero-beta-D-manno-Heptose 1,7-bisphosphate <=> O-Phospho-L-homoserine + D-glycero-beta-D-manno-Heptose 1-phosphate

98292. R83796
   Pyridoxine + D-glycero-beta-D-manno-Heptose 1,7-bisphosphate <=> Pyridoxine phosphate + D-glycero-beta-D-manno-Heptose 1-phosphate

98293. R83792
   Pyridoxine + Kanosamine 6-phosphate <=> Pyridoxine phosphate + Kanosamine

98294. R83795
   Pyridoxine + D-glycero-beta-D-manno-Heptose 1,7-bisphosphate <=> Pyridoxine phosphate + D-glycero-beta-D-manno-Heptose 7-phosphate

98295. R83797
   Pyridoxine + 2-(alpha-D-Mannosyl)-3-phosphoglycerate <=> Pyridoxine phosphate + 2(alpha-D-Mannosyl)-D-glycerate

98296. R85617
   D-Fructose 1,6-bisphosphate + 2(alpha-D-Mannosyl)-D-glycerate <=> D-Fructose 1-phosphate + 2-(alpha-D-Mannosyl)-3-phosphoglycerate

98297. R85871
   dAMP + 2(alpha-D-Mannosyl)-D-glycerate <=> Deoxyadenosine + 2-(alpha-D-Mannosyl)-3-phosphoglycerate

98298. R85860
   dAMP + Arbutin <=> Deoxyadenosine + Arbutin 6-phosphate

98299. R85606
   D-Fructose 1,6-bisphosphate + Arbutin <=> D-Fructose 1-phosphate + Arbutin 6-phosphate

98300. R87335
   dUMP + Arbutin <=> Deoxyuridine + Arbutin 6-phosphate

98301. R87999
   Thiamine + Arbutin 6-phosphate <=> Thiamin monophosphate + Arbutin

98302. R88190
   Xylitol + Arbutin 6-phosphate <=> D-Ribitol 5-phosphate + Arbutin

98303. R88712
   Mannitol + Arbutin 6-phosphate <=> D-Mannitol 1-phosphate + Arbutin

98304. R89263
   (R)-Mevalonate + Arbutin 6-phosphate <=> (R)-5-Phosphomevalonate + Arbutin

98305. R89945
   Sedoheptulose 1,7-bisphosphate + Arbutin <=> Arbutin 6-phosphate + Sedoheptulose 1-phosphate

98306. R89946
   Sedoheptulose 1,7-bisphosphate + Arbutin <=> Sedoheptulose 7-phosphate + Arbutin 6-phosphate

98307. R89901
   Sedoheptulose 1,7-bisphosphate + N-Acetyl-D-glucosamine 1-phosphate <=> N-Acetyl-D-glucosamine 1,6-bisphosphate + Sedoheptulose 7-phosphate

98308. R90652
   Cytidine + N-Acetyl-D-glucosamine 1,6-bisphosphate <=> CMP + N-Acetyl-D-glucosamine 6-phosphate

98309. R91496
   Deoxyuridine + N-Acetyl-D-glucosamine 1,6-bisphosphate <=> N-Acetyl-D-glucosamine 6-phosphate + dUMP

98310. R91648
   Pyridoxamine + N-Acetyl-D-glucosamine 1,6-bisphosphate <=> N-Acetyl-D-glucosamine 6-phosphate + Pyridoxamine phosphate

98311. R91809
   Deoxyadenosine + N-Acetyl-D-glucosamine 1,6-bisphosphate <=> N-Acetyl-D-glucosamine 6-phosphate + dAMP

98312. R92342
   2-Deoxy-D-glucose + N-Acetyl-D-glucosamine 1,6-bisphosphate <=> N-Acetyl-D-glucosamine 6-phosphate + 2-Deoxy-D-glucose 6-phosphate

98313. R93319
   Deoxyribonucleotide + N-Acetyl-D-glucosamine 1,6-bisphosphate <=> N-Acetyl-D-glucosamine 6-phosphate + Deoxynucleoside diphosphate

98314. R93309
   Deoxyribonucleotide + D-Ribitol 5-phosphate <=> Xylitol + Deoxynucleoside diphosphate

98315. R93314
   Deoxyribonucleotide + 3'-Ribonucleotide <=> Nucleoside + Deoxynucleoside diphosphate

98316. R93315
   Deoxyribonucleotide + Reduced FMN|FMNH2| <=> Reduced riboflavin + Deoxynucleoside diphosphate

98317. R93316
   Deoxyribonucleotide + 5-Amino-6-(5'-phospho-D-ribitylamino)uracil <=> Deoxynucleoside diphosphate + 5-Amino-6-(1-D-ribitylamino)uracil

98318. R93318
   Deoxyribonucleotide + Dihydrostreptomycin 6,3''-bis-phosphate <=> Deoxynucleoside diphosphate + Dihydrostreptomycin 3''-phosphate

98319. R93320
   Deoxyribonucleotide + N-Acetyl-D-glucosamine 1,6-bisphosphate <=> Deoxynucleoside diphosphate + N-Acetyl-D-glucosamine 1-phosphate

98320. R93321
   Deoxyribonucleotide + L-Fucose 1-phosphate <=> L-Rhamnose + Deoxynucleoside diphosphate

98321. R93324
   Deoxyribonucleotide + 1-(5-Phosphoribosyl)imidazole-4-acetate <=> Deoxynucleoside diphosphate + (1-Ribosylimidazole)-4-acetate

98322. R93329
   Deoxyribonucleotide + N-Glycolyl-D-mannosamine 6-phosphate <=> N-Glycolyl-D-glucosamine + Deoxynucleoside diphosphate

98323. R94099
   N-Acyl-D-mannosamine + N-Glycolyl-D-mannosamine 6-phosphate <=> N-Acyl-D-mannosamine 6-phosphate + N-Glycolyl-D-glucosamine

98324. R94856
   beta-D-Fructose 2,6-bisphosphate + N-Glycolyl-D-glucosamine <=> beta-D-Fructose 2-phosphate + N-Glycolyl-D-mannosamine 6-phosphate

98325. R94814
   beta-D-Fructose 2,6-bisphosphate + 4-Amino-5-hydroxymethyl-2-methylpyrimidine <=> beta-D-Fructose 2-phosphate + 4-Amino-2-methyl-5-phosphomethylpyrimidine

98326. R94815
   beta-D-Fructose 2,6-bisphosphate + Reduced riboflavin <=> Reduced FMN|FMNH2| + beta-D-Fructose 2-phosphate

98327. R94089
   N-Acyl-D-mannosamine + Reduced FMN|FMNH2| <=> N-Acyl-D-mannosamine 6-phosphate + Reduced riboflavin

98328. R94027
   N-Acyl-D-mannosamine + 2-O-(6-Phospho-alpha-mannosyl)-D-glycerate <=> N-Acyl-D-mannosamine 6-phosphate + 2(alpha-D-Mannosyl)-D-glycerate

98329. R94030
   N-Acyl-D-mannosamine + 4-O-Phosphohygromycin B <=> N-Acyl-D-mannosamine 6-phosphate + Destomysin

98330. R94114
   N-Acyl-D-mannosamine + 7''-O-Phosphohygromycin <=> N-Acyl-D-mannosamine 6-phosphate + Destomysin

98331. R94834
   beta-D-Fructose 2,6-bisphosphate + Destomysin <=> beta-D-Fructose 2-phosphate + 7''-O-Phosphohygromycin

98332. R94817
   beta-D-Fructose 2,6-bisphosphate + Threonate <=> beta-D-Fructose 2-phosphate + 4-Phospho-D-erythronate

98333. R94818
   beta-D-Fructose 2,6-bisphosphate + Adenosine 2'-phosphate <=> beta-D-Fructose 2-phosphate + Adenosine 2',5'-bisphosphate

98334. R94819
   beta-D-Fructose 2,6-bisphosphate + Phytic acid <=> beta-D-Fructose 2-phosphate + 1-Diphosinositol pentakisphosphate

98335. R94821
   beta-D-Fructose 2,6-bisphosphate + D-Hamamelose <=> beta-D-Fructose 2-phosphate + D-Hamamelose 2(1)-phosphate

98336. R94822
   beta-D-Fructose 2,6-bisphosphate + 2-Deoxy-D-ribose 1-phosphate <=> beta-D-Fructose 2-phosphate + D-Ribose 1-diphosphate

98337. R94823
   beta-D-Fructose 2,6-bisphosphate + 2-Deoxy-D-ribose 1-phosphate <=> beta-D-Fructose 2-phosphate + 2-Deoxy-D-ribose 1,5-bisphosphate

98338. R94824
   beta-D-Fructose 2,6-bisphosphate + dCDP <=> dCTP + beta-D-Fructose 2-phosphate

98339. R94826
   beta-D-Fructose 2,6-bisphosphate + Sphinganine <=> Sphinganine 1-phosphate + beta-D-Fructose 2-phosphate

98340. R94828
   beta-D-Fructose 2,6-bisphosphate + L-Histidinol <=> L-Histidinol phosphate + beta-D-Fructose 2-phosphate

98341. R94829
   beta-D-Fructose 2,6-bisphosphate + L-Rhamnulose <=> L-Fuculose 1-phosphate + beta-D-Fructose 2-phosphate

98342. R94833
   beta-D-Fructose 2,6-bisphosphate + Polyprenyl phosphate <=> Geranyl diphosphate + beta-D-Fructose 2-phosphate

98343. R94835
   beta-D-Fructose 2,6-bisphosphate + Orthophosphoric monoester <=> beta-D-Fructose 2-phosphate + Monoterpenyl diphosphate

98344. R94836
   beta-D-Fructose 2,6-bisphosphate + Geraniol <=> Polyprenyl phosphate + beta-D-Fructose 2-phosphate

98345. R94837
   beta-D-Fructose 2,6-bisphosphate + Viomycin <=> O-Phosphoviomycin + beta-D-Fructose 2-phosphate

98346. R94395
   D-Mannitol 1-phosphate + Viomycin <=> Mannitol + O-Phosphoviomycin

98347. R95493
   Deoxynucleoside 3'-phosphate + Viomycin <=> Deoxynucleoside + O-Phosphoviomycin

98348. R95444
   Deoxynucleoside 3'-phosphate + Clitidine <=> Deoxynucleoside + Clitidine 5'-phosphate

98349. R95445
   Deoxynucleoside 3'-phosphate + N7-Methylguanosine <=> Deoxynucleoside + 7-Methylguanosine 5'-phosphate

98350. R95446
   Deoxynucleoside 3'-phosphate + 6-Deoxy-6-sulfo-D-fructose <=> Deoxynucleoside + 6-Deoxy-6-sulfo-D-fructose 1-phosphate

98351. R95728
   N-Acyl-D-mannosamine 6-phosphate + 6-Deoxy-6-sulfo-D-fructose <=> N-Acyl-D-mannosamine + 6-Deoxy-6-sulfo-D-fructose 1-phosphate

98352. R95810
   alpha,alpha'-Trehalose 6-phosphate + 6-Deoxy-6-sulfo-D-fructose <=> alpha,alpha-Trehalose + 6-Deoxy-6-sulfo-D-fructose 1-phosphate

98353. R98204
   Adenosine 2'-phosphate + 6-Deoxy-6-sulfo-D-fructose <=> Adenosine + 6-Deoxy-6-sulfo-D-fructose 1-phosphate

98354. R98505
   O-Phospho-L-serine + 6-Deoxy-6-sulfo-D-fructose <=> L-Serine + 6-Deoxy-6-sulfo-D-fructose 1-phosphate

98355. R99154
   D-Ribitol 5-phosphate + 6-Deoxy-6-sulfo-D-fructose <=> Xylitol + 6-Deoxy-6-sulfo-D-fructose 1-phosphate

98356. R99871
   L-Fuculose 1-phosphate + 6-Deoxy-6-sulfo-D-fructose <=> L-Rhamnulose + 6-Deoxy-6-sulfo-D-fructose 1-phosphate

98357. R99926
   L-Histidinol phosphate + 6-Deoxy-6-sulfo-D-fructose <=> L-Histidinol + 6-Deoxy-6-sulfo-D-fructose 1-phosphate

98358. R99981
   O-Phospho-L-homoserine + 6-Deoxy-6-sulfo-D-fructose <=> L-Homoserine + 6-Deoxy-6-sulfo-D-fructose 1-phosphate

98359. R100227
   D-Arabinose 5-phosphate + 6-Deoxy-6-sulfo-D-fructose <=> L-Arabinose + 6-Deoxy-6-sulfo-D-fructose 1-phosphate

98360. R100335
   Sphinganine 1-phosphate + 6-Deoxy-6-sulfo-D-fructose <=> Sphinganine + 6-Deoxy-6-sulfo-D-fructose 1-phosphate

98361. R100399
   Streptidine 6-phosphate + 6-Deoxy-6-sulfo-D-fructose <=> Streptidine + 6-Deoxy-6-sulfo-D-fructose 1-phosphate

98362. R100735
   Streptomycin 6-phosphate + 6-Deoxy-6-sulfo-D-fructose <=> Streptomycin + 6-Deoxy-6-sulfo-D-fructose 1-phosphate

98363. R100873
   D-Ribose 1,5-bisphosphate + 6-Deoxy-6-sulfo-D-fructose <=> alpha-D-Ribose 1-phosphate + 6-Deoxy-6-sulfo-D-fructose 1-phosphate

98364. R101416
   2,3-Bisphospho-D-glycerate + 6-Deoxy-6-sulfo-D-fructose <=> 3-Phospho-D-glycerate + 6-Deoxy-6-sulfo-D-fructose 1-phosphate

98365. R101417
   2,3-Bisphospho-D-glycerate + 6-Deoxy-6-sulfo-D-fructose <=> 2-Phospho-D-glycerate + 6-Deoxy-6-sulfo-D-fructose 1-phosphate

98366. R101590
   Pseudouridine 5'-phosphate + 6-Deoxy-6-sulfo-D-fructose <=> Pseudouridine + 6-Deoxy-6-sulfo-D-fructose 1-phosphate

98367. R101241
   Orthophosphoric monoester + Pseudouridine 5'-phosphate <=> Pseudouridine + Monoterpenyl diphosphate

98368. R101467
   2,3-Bisphospho-D-glycerate + Pseudouridine <=> 3-Phospho-D-glycerate + Pseudouridine 5'-phosphate

98369. R101573
   Pseudouridine 5'-phosphate + 2,3-Di-O-phytanyl-sn-glycerol <=> Pseudouridine + 2,3-Bis-(O-phytanyl)-sn-glycerol 1-phosphate

98370. R95783
   alpha,alpha'-Trehalose 6-phosphate + 2,3-Di-O-phytanyl-sn-glycerol <=> alpha,alpha-Trehalose + 2,3-Bis-(O-phytanyl)-sn-glycerol 1-phosphate

98371. R96124
   dCDP + 2,3-Bis-(O-phytanyl)-sn-glycerol 1-phosphate <=> dCTP + 2,3-Di-O-phytanyl-sn-glycerol

98372. R96691
   Sphinganine + 2,3-Bis-(O-phytanyl)-sn-glycerol 1-phosphate <=> Sphinganine 1-phosphate + 2,3-Di-O-phytanyl-sn-glycerol

98373. R97559
   L-Histidinol + 2,3-Bis-(O-phytanyl)-sn-glycerol 1-phosphate <=> L-Histidinol phosphate + 2,3-Di-O-phytanyl-sn-glycerol

98374. R97718
   L-Rhamnulose + 2,3-Bis-(O-phytanyl)-sn-glycerol 1-phosphate <=> L-Fuculose 1-phosphate + 2,3-Di-O-phytanyl-sn-glycerol

98375. R97879
   Pantothenate + 2,3-Bis-(O-phytanyl)-sn-glycerol 1-phosphate <=> D-4'-Phosphopantothenate + 2,3-Di-O-phytanyl-sn-glycerol

98376. R98187
   Adenosine 2'-phosphate + 2,3-Di-O-phytanyl-sn-glycerol <=> Adenosine + 2,3-Bis-(O-phytanyl)-sn-glycerol 1-phosphate

98377. R98340
   Adenosine 2'-phosphate + 2,3-Bis-(O-phytanyl)-sn-glycerol 1-phosphate <=> Adenosine 2',5'-bisphosphate + 2,3-Di-O-phytanyl-sn-glycerol

98378. R98578
   Reduced riboflavin + 2,3-Bis-(O-phytanyl)-sn-glycerol 1-phosphate <=> Reduced FMN|FMNH2| + 2,3-Di-O-phytanyl-sn-glycerol

98379. R98739
   Dihydrostreptomycin + 2,3-Bis-(O-phytanyl)-sn-glycerol 1-phosphate <=> Dihydrostreptomycin 3'alpha-phosphate + 2,3-Di-O-phytanyl-sn-glycerol

98380. R98936
   Polyprenyl phosphate + 2,3-Bis-(O-phytanyl)-sn-glycerol 1-phosphate <=> Geranyl diphosphate + 2,3-Di-O-phytanyl-sn-glycerol

98381. R99226
   Thiamin monophosphate + 2,3-Bis-(O-phytanyl)-sn-glycerol 1-phosphate <=> Thiamin diphosphate + 2,3-Di-O-phytanyl-sn-glycerol

98382. R99697
   D-Ribose 5-diphosphate + 2,3-Bis-(O-phytanyl)-sn-glycerol 1-phosphate <=> Ribose triphosphate + 2,3-Di-O-phytanyl-sn-glycerol

98383. R100210
   D-Arabinose 5-phosphate + 2,3-Di-O-phytanyl-sn-glycerol <=> L-Arabinose + 2,3-Bis-(O-phytanyl)-sn-glycerol 1-phosphate

98384. R100382
   Streptidine 6-phosphate + 2,3-Di-O-phytanyl-sn-glycerol <=> Streptidine + 2,3-Bis-(O-phytanyl)-sn-glycerol 1-phosphate

98385. R100535
   (2E,6E)-Farnesol + 2,3-Bis-(O-phytanyl)-sn-glycerol 1-phosphate <=> 2,3-Di-O-phytanyl-sn-glycerol + trans,trans-Farnesyl phosphate

98386. R100718
   Streptomycin 6-phosphate + 2,3-Di-O-phytanyl-sn-glycerol <=> Streptomycin + 2,3-Bis-(O-phytanyl)-sn-glycerol 1-phosphate

98387. R101225
   Orthophosphoric monoester + 2,3-Bis-(O-phytanyl)-sn-glycerol 1-phosphate <=> Monoterpenyl diphosphate + 2,3-Di-O-phytanyl-sn-glycerol

98388. R101391
   2,3-Bisphospho-D-glycerate + 2,3-Di-O-phytanyl-sn-glycerol <=> 3-Phospho-D-glycerate + 2,3-Bis-(O-phytanyl)-sn-glycerol 1-phosphate

98389. R101874
   Nicotinate D-ribonucleotide + 2,3-Di-O-phytanyl-sn-glycerol <=> Nicotinate D-ribonucleoside + 2,3-Bis-(O-phytanyl)-sn-glycerol 1-phosphate

98390. R102005
   3-Deoxy-D-manno-octulosonate + 2,3-Bis-(O-phytanyl)-sn-glycerol 1-phosphate <=> 3-Deoxy-D-manno-octulosonate 8-phosphate + 2,3-Di-O-phytanyl-sn-glycerol

98391. R102201
   Phytic acid + 2,3-Di-O-phytanyl-sn-glycerol <=> 1D-myo-Inositol 1,3,4,5,6-pentakisphosphate + 2,3-Bis-(O-phytanyl)-sn-glycerol 1-phosphate

98392. R96167
   dCDP + 1D-myo-Inositol 1,3,4,5,6-pentakisphosphate <=> dCTP + 1D-myo-Inositol 3,4,5,6-tetrakisphosphate

98393. R96750
   Sphinganine + 1D-myo-Inositol 1,3,4,5,6-pentakisphosphate <=> Sphinganine 1-phosphate + 1D-myo-Inositol 3,4,5,6-tetrakisphosphate

98394. R97592
   L-Histidinol + 1D-myo-Inositol 1,3,4,5,6-pentakisphosphate <=> L-Histidinol phosphate + 1D-myo-Inositol 3,4,5,6-tetrakisphosphate

98395. R97750
   L-Rhamnulose + 1D-myo-Inositol 1,3,4,5,6-pentakisphosphate <=> L-Fuculose 1-phosphate + 1D-myo-Inositol 3,4,5,6-tetrakisphosphate

98396. R97922
   Pantothenate + 1D-myo-Inositol 1,3,4,5,6-pentakisphosphate <=> D-4'-Phosphopantothenate + 1D-myo-Inositol 3,4,5,6-tetrakisphosphate

98397. R94909
   beta-D-Fructose 2,6-bisphosphate + Calcium pantothenate <=> Pantothenate + beta-D-Fructose 2-phosphate + D-4'-Phosphopantothenate

98398. R94839
   beta-D-Fructose 2,6-bisphosphate + Phytol <=> beta-D-Fructose 2-phosphate + Phytyl phosphate

98399. R94396
   D-Mannitol 1-phosphate + Phytol <=> Mannitol + Phytyl phosphate

98400. R95451
   Deoxynucleoside 3'-phosphate + Phytyl phosphate <=> Deoxynucleoside + Phytyl diphosphate

98401. R95453
   Deoxynucleoside 3'-phosphate + Thiamin monophosphate <=> Thiamin diphosphate + Deoxynucleoside

98402. R95454
   Deoxynucleoside 3'-phosphate + 3'-AMP <=> Adenosine 3',5'-bisphosphate + Deoxynucleoside

98403. R95456
   Deoxynucleoside 3'-phosphate + O-Alkylglycerone <=> Deoxynucleoside + O-Alkylglycerone phosphate

98404. R95457
   Deoxynucleoside 3'-phosphate + alpha,alpha-Trehalose <=> alpha,alpha'-Trehalose 6-phosphate + Deoxynucleoside

98405. R95458
   Deoxynucleoside 3'-phosphate + D-Fructose 1-phosphate <=> D-Fructose 1,6-bisphosphate + Deoxynucleoside

98406. R95461
   Deoxynucleoside 3'-phosphate + (2E,6E)-Farnesol <=> Deoxynucleoside + trans,trans-Farnesyl phosphate

98407. R95729
   N-Acyl-D-mannosamine 6-phosphate + trans,trans-Farnesyl phosphate <=> trans,trans-Farnesyl diphosphate + N-Acyl-D-mannosamine

98408. R90185
   trans,trans-Farnesyl diphosphate + Nicotinic acid adenine dinucleotide phosphate <=> Deamino-NAD+ + Farnesyl triphosphate

98409. R90586
   dCTP + (2E,6E)-Farnesol <=> Deoxycytidine + Farnesyl triphosphate

98410. R90595
   dUTP + (2E,6E)-Farnesol <=> Deoxyuridine + Farnesyl triphosphate

98411. R95578
   Deoxynucleoside triphosphate + (2E,6E)-Farnesol <=> Deoxynucleoside + Farnesyl triphosphate

98412. R95464
   Deoxynucleoside 3'-phosphate + Guanosine 3',5'-bis(diphosphate) <=> Deoxynucleoside + Guanosine 3'-diphosphate 5'-triphosphate

98413. R95465
   Deoxynucleoside 3'-phosphate + XDP <=> XTP + Deoxynucleoside

98414. R95467
   Deoxynucleoside 3'-phosphate + dUDP <=> dUTP + Deoxynucleoside

98415. R95470
   Deoxynucleoside 3'-phosphate + 4-Amino-5-hydroxymethyl-2-methylpyrimidine <=> Deoxynucleoside + 4-Amino-2-methyl-5-phosphomethylpyrimidine

98416. R95471
   Deoxynucleoside 3'-phosphate + Reduced riboflavin <=> Reduced FMN|FMNH2| + Deoxynucleoside

98417. R95069
   2-Deoxy-D-ribose 1-phosphate + Reduced FMN|FMNH2| <=> Reduced riboflavin + D-Ribose 1-diphosphate

98418. R94923
   2-Deoxy-D-ribose 1-phosphate + L-Ascorbate 6-phosphate <=> Ascorbate + D-Ribose 1-diphosphate

98419. R94924
   2-Deoxy-D-ribose 1-phosphate + (9S,10S)-10-Hydroxy-9-(phosphonooxy)octadecanoate <=> D-Ribose 1-diphosphate + (9R,10R)-Dihydroxyoctadecanoic acid

98420. R94926
   2-Deoxy-D-ribose 1-phosphate + Sucrose 6-phosphate <=> Sucrose + D-Ribose 1-diphosphate

98421. R94935
   2-Deoxy-D-ribose 1-phosphate + (10S)-Juvenile hormone III diol phosphate <=> D-Ribose 1-diphosphate + (10S)-Juvenile hormone III diol

98422. R94936
   2-Deoxy-D-ribose 1-phosphate + (10S)-Juvenile hormone III diol phosphate <=> 2-Deoxy-D-ribose 1,5-bisphosphate + (10S)-Juvenile hormone III diol

98423. R96117
   dCDP + (10S)-Juvenile hormone III diol phosphate <=> dCTP + (10S)-Juvenile hormone III diol

98424. R96656
   Sphinganine + (10S)-Juvenile hormone III diol phosphate <=> Sphinganine 1-phosphate + (10S)-Juvenile hormone III diol

98425. R97552
   L-Histidinol + (10S)-Juvenile hormone III diol phosphate <=> L-Histidinol phosphate + (10S)-Juvenile hormone III diol

98426. R97711
   L-Rhamnulose + (10S)-Juvenile hormone III diol phosphate <=> L-Fuculose 1-phosphate + (10S)-Juvenile hormone III diol

98427. R97872
   Pantothenate + (10S)-Juvenile hormone III diol phosphate <=> D-4'-Phosphopantothenate + (10S)-Juvenile hormone III diol

98428. R98050
   Deoxycytidine + (10S)-Juvenile hormone III diol phosphate <=> dCMP + (10S)-Juvenile hormone III diol

98429. R98333
   Adenosine 2'-phosphate + (10S)-Juvenile hormone III diol phosphate <=> Adenosine 2',5'-bisphosphate + (10S)-Juvenile hormone III diol

98430. R98571
   Reduced riboflavin + (10S)-Juvenile hormone III diol phosphate <=> Reduced FMN|FMNH2| + (10S)-Juvenile hormone III diol

98431. R98732
   Dihydrostreptomycin + (10S)-Juvenile hormone III diol phosphate <=> Dihydrostreptomycin 3'alpha-phosphate + (10S)-Juvenile hormone III diol

98432. R98919
   Polyprenyl phosphate + (10S)-Juvenile hormone III diol phosphate <=> Geranyl diphosphate + (10S)-Juvenile hormone III diol

98433. R99218
   Thiamin monophosphate + (10S)-Juvenile hormone III diol phosphate <=> Thiamin diphosphate + (10S)-Juvenile hormone III diol

98434. R99442
   alpha,alpha-Trehalose + (10S)-Juvenile hormone III diol phosphate <=> alpha,alpha'-Trehalose 6-phosphate + (10S)-Juvenile hormone III diol

98435. R99567
   D-Fructose 1-phosphate + (10S)-Juvenile hormone III diol phosphate <=> D-Fructose 1,6-bisphosphate + (10S)-Juvenile hormone III diol

98436. R99690
   D-Ribose 5-diphosphate + (10S)-Juvenile hormone III diol phosphate <=> Ribose triphosphate + (10S)-Juvenile hormone III diol

98437. R100527
   (2E,6E)-Farnesol + (10S)-Juvenile hormone III diol phosphate <=> (10S)-Juvenile hormone III diol + trans,trans-Farnesyl phosphate

98438. R101215
   Orthophosphoric monoester + (10S)-Juvenile hormone III diol phosphate <=> Monoterpenyl diphosphate + (10S)-Juvenile hormone III diol

98439. R101998
   3-Deoxy-D-manno-octulosonate + (10S)-Juvenile hormone III diol phosphate <=> 3-Deoxy-D-manno-octulosonate 8-phosphate + (10S)-Juvenile hormone III diol

98440. R102337
   Phytic acid + (10S)-Juvenile hormone III diol phosphate <=> 1-Diphosinositol pentakisphosphate + (10S)-Juvenile hormone III diol

98441. R102877
   Dihydrostreptomycin 6-phosphate + (10S)-Juvenile hormone III diol phosphate <=> Dihydrostreptomycin 3'alpha,6-bisphosphate + (10S)-Juvenile hormone III diol

98442. R96746
   Sphinganine + Dihydrostreptomycin 3'alpha,6-bisphosphate <=> Sphinganine 1-phosphate + Dihydrostreptomycin 3'alpha-phosphate

98443. R95625
   1-Acyl-sn-glycerol 3-phosphate + Dihydrostreptomycin <=> 1-Acylglycerol + Dihydrostreptomycin 3'alpha-phosphate

98444. R95617
   1-Acyl-sn-glycerol 3-phosphate + Guanosine 3',5'-bis(diphosphate) <=> 1-Acylglycerol + Guanosine 3'-diphosphate 5'-triphosphate

98445. R95618
   1-Acyl-sn-glycerol 3-phosphate + XDP <=> XTP + 1-Acylglycerol

98446. R95620
   1-Acyl-sn-glycerol 3-phosphate + dUDP <=> dUTP + 1-Acylglycerol

98447. R95622
   1-Acyl-sn-glycerol 3-phosphate + Galactose <=> 1-Acylglycerol + Aldohexose 6-phosphate

98448. R95623
   1-Acyl-sn-glycerol 3-phosphate + 4-Amino-5-hydroxymethyl-2-methylpyrimidine <=> 1-Acylglycerol + 4-Amino-2-methyl-5-phosphomethylpyrimidine

98449. R95624
   1-Acyl-sn-glycerol 3-phosphate + Reduced riboflavin <=> Reduced FMN|FMNH2| + 1-Acylglycerol

98450. R95070
   2-Deoxy-D-ribose 1-phosphate + Reduced FMN|FMNH2| <=> Reduced riboflavin + 2-Deoxy-D-ribose 1,5-bisphosphate

98451. R94140
   N-Acyl-D-mannosamine + 2-Deoxy-D-ribose 1,5-bisphosphate <=> 2-Deoxy-D-ribose 1-phosphate + N-Acyl-D-mannosamine 6-phosphate

98452. R94925
   2-Deoxy-D-ribose 1-phosphate + (9S,10S)-10-Hydroxy-9-(phosphonooxy)octadecanoate <=> 2-Deoxy-D-ribose 1,5-bisphosphate + (9R,10R)-Dihydroxyoctadecanoic acid

98453. R94940
   2-Deoxy-D-ribose 1-phosphate + 2-O-(6-Phospho-alpha-mannosyl)-D-glycerate <=> 2-Deoxy-D-ribose 1,5-bisphosphate + 2(alpha-D-Mannosyl)-D-glycerate

98454. R94946
   2-Deoxy-D-ribose 1-phosphate + 4-O-Phosphohygromycin B <=> Destomysin + 2-Deoxy-D-ribose 1,5-bisphosphate

98455. R94945
   2-Deoxy-D-ribose 1-phosphate + 4-O-Phosphohygromycin B <=> Destomysin + D-Ribose 1-diphosphate

98456. R95123
   2-Deoxy-D-ribose 1-phosphate + 7''-O-Phosphohygromycin <=> Destomysin + D-Ribose 1-diphosphate

98457. R95124
   2-Deoxy-D-ribose 1-phosphate + 7''-O-Phosphohygromycin <=> Destomysin + 2-Deoxy-D-ribose 1,5-bisphosphate

98458. R95490
   Deoxynucleoside 3'-phosphate + Destomysin <=> Deoxynucleoside + 7''-O-Phosphohygromycin

98459. R95473
   Deoxynucleoside 3'-phosphate + Threonate <=> Deoxynucleoside + 4-Phospho-D-erythronate

98460. R95474
   Deoxynucleoside 3'-phosphate + Adenosine 2'-phosphate <=> Deoxynucleoside + Adenosine 2',5'-bisphosphate

98461. R95475
   Deoxynucleoside 3'-phosphate + Phytic acid <=> Deoxynucleoside + 1-Diphosinositol pentakisphosphate

98462. R95477
   Deoxynucleoside 3'-phosphate + D-Hamamelose <=> Deoxynucleoside + D-Hamamelose 2(1)-phosphate

98463. R95478
   Deoxynucleoside 3'-phosphate + dCDP <=> dCTP + Deoxynucleoside

98464. R95481
   Deoxynucleoside 3'-phosphate + Sphinganine <=> Sphinganine 1-phosphate + Deoxynucleoside

98465. R95483
   Deoxynucleoside 3'-phosphate + L-Histidinol <=> L-Histidinol phosphate + Deoxynucleoside

98466. R95484
   Deoxynucleoside 3'-phosphate + L-Rhamnulose <=> L-Fuculose 1-phosphate + Deoxynucleoside

98467. R95485
   Deoxynucleoside 3'-phosphate + Pantothenate <=> Deoxynucleoside + D-4'-Phosphopantothenate

98468. R95486
   Deoxynucleoside 3'-phosphate + Deoxycytidine <=> dCMP + Deoxynucleoside

98469. R95487
   Deoxynucleoside 3'-phosphate + 3'-Deoxydihydrostreptomycin 6-phosphate <=> Deoxynucleoside + 3'-Deoxydihydrostreptomycin 3'alpha,6-bisphosphate

98470. R95489
   Deoxynucleoside 3'-phosphate + Polyprenyl phosphate <=> Geranyl diphosphate + Deoxynucleoside

98471. R95491
   Deoxynucleoside 3'-phosphate + Orthophosphoric monoester <=> Deoxynucleoside + Monoterpenyl diphosphate

98472. R95492
   Deoxynucleoside 3'-phosphate + Geraniol <=> Polyprenyl phosphate + Deoxynucleoside

98473. R95494
   Deoxynucleoside 3'-phosphate + Deoxyribose <=> 2-Deoxy-D-ribose 5-phosphate + Deoxynucleoside

98474. R95495
   Deoxynucleoside 3'-phosphate + Phytol <=> Deoxynucleoside + Phytyl phosphate

98475. R95644
   1-Acyl-sn-glycerol 3-phosphate + Phytol <=> 1-Acylglycerol + Phytyl phosphate

98476. R95626
   1-Acyl-sn-glycerol 3-phosphate + Threonate <=> 1-Acylglycerol + 4-Phospho-D-erythronate

98477. R95627
   1-Acyl-sn-glycerol 3-phosphate + Adenosine 2'-phosphate <=> 1-Acylglycerol + Adenosine 2',5'-bisphosphate

98478. R95628
   1-Acyl-sn-glycerol 3-phosphate + Phytic acid <=> 1-Acylglycerol + 1-Diphosinositol pentakisphosphate

98479. R95629
   1-Acyl-sn-glycerol 3-phosphate + D-Hamamelose <=> 1-Acylglycerol + D-Hamamelose 2(1)-phosphate

98480. R95630
   1-Acyl-sn-glycerol 3-phosphate + dCDP <=> dCTP + 1-Acylglycerol

98481. R95632
   1-Acyl-sn-glycerol 3-phosphate + Sphinganine <=> Sphinganine 1-phosphate + 1-Acylglycerol

98482. R95634
   1-Acyl-sn-glycerol 3-phosphate + L-Histidinol <=> L-Histidinol phosphate + 1-Acylglycerol

98483. R95635
   1-Acyl-sn-glycerol 3-phosphate + L-Rhamnulose <=> L-Fuculose 1-phosphate + 1-Acylglycerol

98484. R95636
   1-Acyl-sn-glycerol 3-phosphate + Pantothenate <=> 1-Acylglycerol + D-4'-Phosphopantothenate

98485. R95637
   1-Acyl-sn-glycerol 3-phosphate + 3'-Deoxydihydrostreptomycin 6-phosphate <=> 1-Acylglycerol + 3'-Deoxydihydrostreptomycin 3'alpha,6-bisphosphate

98486. R95639
   1-Acyl-sn-glycerol 3-phosphate + Polyprenyl phosphate <=> Geranyl diphosphate + 1-Acylglycerol

98487. R95640
   1-Acyl-sn-glycerol 3-phosphate + Destomysin <=> 1-Acylglycerol + 7''-O-Phosphohygromycin

98488. R95641
   1-Acyl-sn-glycerol 3-phosphate + Orthophosphoric monoester <=> 1-Acylglycerol + Monoterpenyl diphosphate

98489. R95642
   1-Acyl-sn-glycerol 3-phosphate + Geraniol <=> Polyprenyl phosphate + 1-Acylglycerol

98490. R95643
   1-Acyl-sn-glycerol 3-phosphate + Viomycin <=> 1-Acylglycerol + O-Phosphoviomycin

98491. R95645
   1-Acyl-sn-glycerol 3-phosphate + Salicin <=> 1-Acylglycerol + Salicin 6-phosphate

98492. R95646
   1-Acyl-sn-glycerol 3-phosphate + Sorbose <=> 1-Acylglycerol + Sorbose 1-phosphate

98493. R95647
   1-Acyl-sn-glycerol 3-phosphate + 1-Alkyl-sn-glycerol <=> 1-Acylglycerol + 1-Alkyl-sn-glycero-3-phosphate

98494. R95648
   1-Acyl-sn-glycerol 3-phosphate + D-Erythrulose <=> 1-Acylglycerol + Erythrulose 1-phosphate

98495. R95649
   1-Acyl-sn-glycerol 3-phosphate + D-Erythrulose <=> 1-Acylglycerol + D-Erythrulose 4-phosphate

98496. R95651
   1-Acyl-sn-glycerol 3-phosphate + Sedoheptulose <=> 1-Acylglycerol + alpha-D-Sedoheptulopyranose 7-phosphate

98497. R95652
   1-Acyl-sn-glycerol 3-phosphate + N-((R)-Pantothenoyl)-L-cysteine <=> 1-Acylglycerol + (R)-4'-Phosphopantothenoyl-L-cysteine

98498. R95653
   1-Acyl-sn-glycerol 3-phosphate + Nebularine <=> 1-Acylglycerol + Purine mononucleotide

98499. R95654
   1-Acyl-sn-glycerol 3-phosphate + 2-Carboxy-D-arabinitol <=> 1-Acylglycerol + 2-Carboxy-D-arabinitol 1-phosphate

98500. R95656
   1-Acyl-sn-glycerol 3-phosphate + (5')ppPur-mRNA <=> 1-Acylglycerol + 5'-Triphospho-[mRNA]

98501. R95657
   1-Acyl-sn-glycerol 3-phosphate + 2-Acylglycerol <=> 1-Acylglycerol + 2-Acyl-sn-glycerol 3-phosphate

98502. R95660
   1-Acyl-sn-glycerol 3-phosphate + Decaprenol phosphate <=> 1-Acylglycerol + di-trans,poly-cis-Decaprenyl diphosphate

98503. R95661
   1-Acyl-sn-glycerol 3-phosphate + N-Glycolyl-D-glucosamine <=> 1-Acylglycerol + N-Glycolyl-D-mannosamine 6-phosphate

98504. R95662
   1-Acyl-sn-glycerol 3-phosphate + Pyrimidine nucleoside <=> 1-Acylglycerol + Pyrimidine 5'-nucleotide

98505. R95663
   1-Acyl-sn-glycerol 3-phosphate + 1-Alkyl-2-acylglycerol <=> 1-Acylglycerol + 2-Acyl-1-alkyl-sn-glycero-3-phosphate

98506. R95664
   1-Acyl-sn-glycerol 3-phosphate + Glycerophosphoglycerol <=> 1-Acylglycerol + (Glycerophosphate)n

98507. R95666
   1-Acyl-sn-glycerol 3-phosphate + 1-Alkenyl-2-acylglycerol <=> 1-Acylglycerol + 2-Acyl-1-(1-alkenyl)-sn-glycero-3-phosphate

98508. R94861
   beta-D-Fructose 2,6-bisphosphate + 1-Alkenyl-2-acylglycerol <=> beta-D-Fructose 2-phosphate + 2-Acyl-1-(1-alkenyl)-sn-glycero-3-phosphate

98509. R94915
   sn-Glycero-3-phosphocholine + 2-Acyl-1-(1-alkenyl)-sn-glycero-3-phosphate <=> 2-Acyl-sn-glycerol 3-phosphate + 1-(1-Alkenyl)-sn-glycero-3-phosphocholine

98510. R95172
   2-Deoxy-D-ribose 1-phosphate + 2-Acyl-sn-glycerol 3-phosphate <=> 2-Acylglycerol + D-Ribose 1-diphosphate

98511. R95173
   2-Deoxy-D-ribose 1-phosphate + 2-Acyl-sn-glycerol 3-phosphate <=> 2-Acylglycerol + 2-Deoxy-D-ribose 1,5-bisphosphate

98512. R95509
   Deoxynucleoside 3'-phosphate + 2-Acylglycerol <=> Deoxynucleoside + 2-Acyl-sn-glycerol 3-phosphate

98513. R95496
   Deoxynucleoside 3'-phosphate + Salicin <=> Deoxynucleoside + Salicin 6-phosphate